Pathway: Phosphotransferase system (PTS) - Clostridium perfringens 13
KEGG pathway cpe02060
Organism: Clostridium perfringens 13 (Prokaryotes > Bacteria > Clostridia > Clostridium)
Genes are placed on KEGG's reference pathway by orthology. The organism may not use every step.
Class: Environmental Information Processing > Membrane transport

Interactions and regulation (reference wiring, genes placed by orthology):
Key: -> activation, -| inhibition, => induced expression, =| repressed expression, --- binding, -+- dissociation, ..> indirect effect, -/- lost interaction, ... state change.
CPE2357 [ptsI] -> CPE1669 [ptsH] (phosphorylation)
CPE1669 [ptsH] -> CPE0075 [crr]; CPE0076 [nagE]; CPE1534 [scrA]; the complex of CPE0561 [treB] + CPE0075 [crr]; the complex of CPE2229 [celA] + CPE2577 [celC]; the complex of CPE0323 [manZ] group (CPE0323 [manZ], CPE0823 [manZ], CPE0824 [manZ], CPE1463 [manZ], CPE2630 [manZ]) + CPE0322 [manY]/CPE0822 [manY]/CPE2631 [manY] + CPE0320 [manXa] group (CPE0320 [manXa], CPE1466 [manXa], CPE2629 [manXa], CPE0821 [manX]); the complex of CPE0523 [ulaA] + CPE0521 [ulaC] + CPE0522 [ulaB]; the complex of CPE1464 [gfrC] + CPE1465 [gfrB]; CPE2157 [ptsG] (phosphorylation)
CPE0075 [crr] is linked to D-Glucose 6-phosphate (relation type not given)
The complex of CPE0323 [manZ] group + CPE0322 [manY]/CPE0822 [manY]/CPE2631 [manY] + CPE0320 [manXa] group is linked to D-Mannose 6-phosphate (relation type not given)
CPE2157 [ptsG] is linked to D-Glucose 6-phosphate (relation type not given)
CPE0076 [nagE] is linked to N-Acetyl-D-glucosamine 6-phosphate (relation type not given)
CPE0075 [crr] is linked to Maltose 6'-phosphate/D-Glucose 6-phosphate (relation type not given)
The complex of CPE1464 [gfrC] + CPE1465 [gfrB] is linked to Fructoselysine 6-phosphate/Glucoselysine-6-phosphate (relation type not given)
CPE1534 [scrA] is linked to Sucrose 6-phosphate (relation type not given)
CPE0075 [crr] is linked to Arbutin 6-phosphate/Salicin 6-phosphate/6-Phospho-beta-D-glucosyl-(1,4)-D-glucose (relation type not given)
CPE0075 [crr] is linked to N-Acetylmuramic acid 6-phosphate (relation type not given)
The complex of CPE0561 [treB] + CPE0075 [crr] is linked to alpha,alpha'-Trehalose 6-phosphate (relation type not given)
The complex of CPE0523 [ulaA] + CPE0521 [ulaC] + CPE0522 [ulaB] is linked to L-Ascorbate 6-phosphate (relation type not given)
The complex of CPE2229 [celA] + CPE2577 [celC] is linked to N,N'-Diacetylchitobiose 6'-phosphate/6-Phospho-beta-D-glucosyl-(1,4)-D-glucose (relation type not given)
CPE1669 [ptsH] -> CPE0584 [fruA] (phosphorylation)
D-Glucose is linked to CPE0075 [crr] (relation type not given)
D-Mannose is linked to the complex of CPE0323 [manZ] group + CPE0322 [manY]/CPE0822 [manY]/CPE2631 [manY] + CPE0320 [manXa] group (relation type not given)
CPE0585 [fruK] is linked to beta-D-Fructose 1,6-bisphosphate (relation type not given)
N-Acetyl-D-glucosamine is linked to CPE0076 [nagE] (relation type not given)
Maltose/D-Glucose is linked to CPE0075 [crr] (relation type not given)
D-Glucose/D-Glucoside is linked to CPE2157 [ptsG] (relation type not given)
Fructoselysine/Glucoselysine is linked to the complex of CPE1464 [gfrC] + CPE1465 [gfrB] (relation type not given)
Sucrose is linked to CPE1534 [scrA] (relation type not given)
Arbutin/Salicin/Cellobiose is linked to CPE0075 [crr] (relation type not given)
alpha,alpha-Trehalose is linked to the complex of CPE0561 [treB] + CPE0075 [crr] (relation type not given)
N-Acetylmuramate is linked to CPE0075 [crr] (relation type not given)
Ascorbate is linked to the complex of CPE0523 [ulaA] + CPE0521 [ulaC] + CPE0522 [ulaB] (relation type not given)
Cellobiose/Chitobiose is linked to the complex of CPE2229 [celA] + CPE2577 [celC] (relation type not given)

Genes:
CPE2357: phosphoenolpyruvate-protein phosphotransferase [K08483; EC 2.7.3.9]
CPE1669: phosphocarrier protein [K02784]
CPE2157: probable PTS system [K20118; EC 2.7.1.199]
CPE0075: hypothetical protein [K02777; EC 2.7.1.-]
CPE0076: probable PTS system enzyme [K02804; EC 2.7.1.193]
CPE0419: probable PTS system [K20108; EC 2.7.1.208]
CPE1534: probable PTS system [K02810; EC 2.7.1.211]
CPE0196: PTS arbutin-like enzyme IIBC component [K02750; EC 2.7.1.208, 2.7.1.-]
CPE0561: PTS system [K02819; EC 2.7.1.201]
CPE2577: PTS system [K02759; EC 2.7.1.196, 2.7.1.205]
CPE2229: probable PTS system [K02760; EC 2.7.1.196, 2.7.1.205]
CPE0320: hypothetical protein [K02793; EC 2.7.1.191]
CPE1466: probable PTS system [K02793; EC 2.7.1.191]
CPE2629: probable PTS system [K02793; EC 2.7.1.191]
CPE0821: PTS system [K02794; EC 2.7.1.191]
CPE0322: probable PTS system [K02795]
CPE0822: PTS system [K02795]
CPE2631: probable PTS system [K02795]
CPE0323: probable PTS system [K02796]
CPE0823: PTS system [K02796]
CPE0824: PTS system [K02796]
CPE1463: probable PTS system [K02796]
CPE2630: probable mannose permease IIm [K02796]
CPE1465: probable PTS system [K19507; EC 2.7.1.-]
CPE1464: probable PTS system [K19508]
CPE0521: conserved hypothetical protein [K02821; EC 2.7.1.194]
CPE0522: conserved hypothetical protein [K02822; EC 2.7.1.194]
CPE0523: conserved hypothetical protein [K03475]
CPE0584: PTS system [K02770; EC 2.7.1.202]
CPE0585: fructose-1-phosphate kinase [K00882; EC 2.7.1.56]
